Heme synthesis in Staphylococcus aureus subsp aureus IS K
Subsystem of AGORA2 Staphylococcus aureus subsp aureus IS K, a genome-scale metabolic model of Staphylococcus aureus subsp aureus IS K, version 2.01. It holds 10 reactions and 10 genes.

1. glutamate-1-semialdehyde aminotransferase (G1SAT), EC 5.4.3.8
   L-Glutamate 1-semialdehyde <-> 5-Amino-4-oxopentanoate  (cytosol)
   Genes: ISK_RS10945 or ISK_RS07210
   MetaNetX MNXR2422

2. Porphobilinogen Synthase (PPBNGS), EC 4.2.1.24
   2 5-Amino-4-oxopentanoate -> 2 H2O + H+ + Porphobilinogen  (cytosol)
   Genes: ISK_RS07205
   Rhea 24067; KEGG R00036; MetaNetX MNXR103095

3. Hydroxymethylbilane Synthase (HMBS), EC 2.5.1.61, 4.3.1.8
   H2O + 4 Porphobilinogen -> Hydroxymethylbilane + 4 Ammonium  (cytosol)
   Genes: ISK_RS07195
   Rhea 13188; KEGG R00084; MetaNetX MNXR100658

4. Uroporphyrinogen-Iii Synthase (UPP3S), EC 4.2.1.75
   Hydroxymethylbilane -> H2O + Uroporphyrinogen III  (cytosol)
   Genes: ISK_RS07200
   KEGG R03165; MetaNetX MNXR105139

5. Uroporphyrinogen Decarboxylase (Uroporphyrinogen Iii) (UPPDC1), EC 4.1.1.37
   4 H+ + Uroporphyrinogen III -> 4 CO2 + Coproporphyrinogen III  (cytosol)
   Genes: ISK_RS02565
   KEGG R03197; MetaNetX MNXR105140

6. Coproporphyrinogen Oxidase (O2 Required) (CPPPGO), EC 1.3.3.3
   Coproporphyrinogen III + 2 H+ + O2 -> 2 CO2 + 2 H2O + Protoporphyrinogen IX  (cytosol)
   Genes: ISK_RS04885
   Rhea 18260; KEGG R03220; MetaNetX MNXR96880

7. protoporphyrin hydrolase (PPPH), EC 1.3.3.4
   3 O2 + 2 Protoporphyrinogen IX -> 6 H2O + 2 Protoporphyrin  (cytosol)
   Genes: ISK_RS02575
   MetaNetX MNXR69777

8. Ferrochelatase, Cytosol (FCLTc)
   Fe2+ + Protoporphyrin -> 2 H+ + Protoheme  (cytosol)
   Genes: ISK_RS02570
   MetaNetX MNXR70157

9. Heme O synthase (HEMEOS), EC 2.5.1.-
   Farnesyl diphosphate + H2O + Protoheme -> Heme O + Diphosphate  (cytosol)
   Genes: ISK_RS01255
   MetaNetX MNXR83103

10. uroporphyrinogen decarboxylase (uroporphyrinogen I) (UPPDC2b), EC 4.1.1.37
   UroporphyrinogenI + 4 H+ -> 4 CO2 + Coproporphyrinogen I  (cytosol)
   Genes: ISK_RS02565
   MetaNetX MNXR5289

Genes: ISK_RS04885, ISK_RS02570, ISK_RS10945, ISK_RS07210, ISK_RS01255, ISK_RS07195, ISK_RS07205, ISK_RS02575, ISK_RS07200, ISK_RS02565